iCHO3K_cho_generic_unblocked (LewisLabUCSD/iCHO3K): Transport, extracellular (part 8 of 12)
Organism: an organism or community that the file does not name
1784 reactions and 316 genes.
The model file names no subsystems; reactions are grouped by the subsystem or pathway that their identifiers have in BiGG, VMH, KEGG or MetaCyc, so a group may be only a fragment of its pathway.

979. 7-Dehydrocholic acid transport via sodium cotransport (7DHCHOLt2)
   7-dehydrocholic acid; 7-oxodeoxycholic acid; 7oxo-3alpha,12alpha-dihydroxy-5beta-cholan-24-oic acid [extracellular space] + 2 sodium [extracellular space] -> 7-dehydrocholic acid; 7-oxodeoxycholic acid; 7oxo-3alpha,12alpha-dihydroxy-5beta-cholan-24-oic acid [cytosol] + 2 sodium [cytosol]
   Genes: 100756998 or 100689396

980. bilirubin beta-diglucuronide transport via bicarbonate countertransport (BILDGLCURt)
   bilirubin beta-diglucuronide [extracellular space] + bicarbonate [cytosol] <-> bilirubin beta-diglucuronide [cytosol] + bicarbonate [extracellular space]
   Genes: 100774298

981. bilirubin beta-diglucuronide transport MDR (BILDGLCURte)
   atp c10h12n5o13p3 [cytosol] + bilirubin beta-diglucuronide [cytosol] + h2o [cytosol] -> adp c10h12n5o10p2 [cytosol] + bilirubin beta-diglucuronide [extracellular space] + H+ [cytosol] + phosphate [cytosol]
   Genes: 100689208 or 100689220 or 100767558

982. Resistance-Nodulation-Cell Division (RND) TCDB:2.A.60.1.5 (r2199)
   bicarbonate [cytosol] + bilirubin beta-diglucuronide [extracellular space] + reduced glutathione [cytosol] <-> bicarbonate [extracellular space] + bilirubin beta-diglucuronide [cytosol] + reduced glutathione [extracellular space]
   Genes: 100774298

983. Organic anion transporter 5 Utilized transport (r2344)
   bilirubin beta-diglucuronide [extracellular space] <-> bilirubin beta-diglucuronide [cytosol]
   Genes: 100758921

984. Resistance-Nodulation-Cell Division (RND) TCDB:2.A.60.1.14 (r2141)
   bicarbonate [cytosol] + taurocholic acid c26h45no7s [extracellular space] + reduced glutathione [cytosol] <-> bicarbonate [extracellular space] + taurocholic acid c26h45no7s [cytosol] + reduced glutathione [extracellular space]
   Genes: 100771780

985. Resistance-Nodulation-Cell Division (RND) TCDB:2.A.60.1.14 (r2142)
   bicarbonate [cytosol] + reduced glutathione [cytosol] + taurochenodeoxycholate [extracellular space] <-> bicarbonate [extracellular space] + taurochenodeoxycholate [cytosol] + reduced glutathione [extracellular space]
   Genes: 100771780

986. Resistance-Nodulation-Cell Division (RND) TCDB:2.A.60.1.5 (r2198)
   bicarbonate [cytosol] + leukotriene c4 er [extracellular space] + reduced glutathione [cytosol] <-> bicarbonate [extracellular space] + leukotriene c4 er [cytosol] + reduced glutathione [extracellular space]
   Genes: 100774298

987. Resistance-Nodulation-Cell Division (RND) TCDB:2.A.60.1.5 (r2201)
   bicarbonate [cytosol] + reduced glutathione [cytosol] + leukotriene e4 cytosol [extracellular space] <-> bicarbonate [extracellular space] + reduced glutathione [extracellular space] + leukotriene e4 cytosol [cytosol]
   Genes: 100774298

988. Resistance-Nodulation-Cell Division (RND) TCDB:2.A.60.1.14 (r2308)
   bicarbonate [cytosol] + histamine extracellular [extracellular space] + reduced glutathione [cytosol] <-> bicarbonate [extracellular space] + histamine extracellular [cytosol] + reduced glutathione [extracellular space]
   Genes: 100771780

989. Resistance-Nodulation-Cell Division (RND) TCDB:2.A.60.1.14 (r2309)
   bicarbonate [cytosol] + norepinephrine [extracellular space] + reduced glutathione [cytosol] <-> bicarbonate [extracellular space] + norepinephrine [cytosol] + reduced glutathione [extracellular space]
   Genes: 100771780

990. Resistance-Nodulation-Cell Division (RND) TCDB:2.A.60.1.2 (r2313)
   bicarbonate [cytosol] + arachidonic acid [extracellular space] + reduced glutathione [cytosol] <-> bicarbonate [extracellular space] + arachidonic acid [cytosol] + reduced glutathione [extracellular space]
   Genes: 100771580

991. Transport of Arachidonic acid (ARACHDt2)
   arachidonic acid [extracellular space] <-> arachidonic acid [cytosol]
   Genes: 100774029

992. fatty acid electroneutral transport (FATP5t)
   arachidonic acid [cytosol] + sodium [cytosol] <-> arachidonic acid [extracellular space] + sodium [extracellular space]
   Genes: 100765567

993. Arachidonate (N-C18:1) Transport by FATP (ARACHDFATPtc)
   arachidonic acid [extracellular space] + atp c10h12n5o13p3 [cytosol] + CoA [cytosol] -> amp c10h12n5o7p [cytosol] + c20:4-coa [cytosol] + diphosphate [cytosol]
   Genes: 100774950 or 100765865 or 100765055

994. ATP-binding Cassette (ABC) TCDB:3.A.1.211.1 (r1514)
   h2o [cytosol] + atp c10h12n5o13p3 [cytosol] + arachidonic acid [cytosol] -> H+ [cytosol] + adp c10h12n5o10p2 [cytosol] + phosphate [cytosol] + arachidonic acid [extracellular space]
   Genes: 100761226

995. Resistance-Nodulation-Cell Division (RND) TCDB:2.A.60.1.2 (r2314)
   bicarbonate [cytosol] + reduced glutathione [cytosol] + leukotriene d4 er [extracellular space] <-> bicarbonate [extracellular space] + reduced glutathione [extracellular space] + leukotriene d4 er [cytosol]
   Genes: 100771580

996. Resistance-Nodulation-Cell Division (RND) TCDB:2.A.60.1.2 (r2315)
   bicarbonate [cytosol] + reduced glutathione [cytosol] + w-hydroxyl arachidonic acid [extracellular space] <-> bicarbonate [extracellular space] + reduced glutathione [extracellular space] + w-hydroxyl arachidonic acid [cytosol]
   Genes: 100771580

997. Resistance-Nodulation-Cell Division (RND) TCDB:2.A.60.1.2 (r2316)
   bicarbonate [cytosol] + reduced glutathione [cytosol] + leukotriene a4 cytosol [extracellular space] <-> bicarbonate [extracellular space] + leukotriene a4 cytosol [cytosol] + reduced glutathione [extracellular space]
   Genes: 100771580

998. Resistance-Nodulation-Cell Division (RND) TCDB:2.A.60.1.2 (r2318)
   bicarbonate [cytosol] + reduced glutathione [cytosol] + leukotriene f4 cytosol [extracellular space] <-> bicarbonate [extracellular space] + reduced glutathione [extracellular space] + leukotriene f4 cytosol [cytosol]
   Genes: 100771580

999. Resistance-Nodulation-Cell Division (RND) TCDB:2.A.60.1.2 (r2319)
   bicarbonate [cytosol] + reduced glutathione [cytosol] + prostaglandin a1(1-) [extracellular space] <-> bicarbonate [extracellular space] + reduced glutathione [extracellular space] + prostaglandin a1(1-) [cytosol]
   Genes: 100771580

1000. Organic anion transporter 5 Utilized transport (r2354)
   prostaglandin a1(1-) [extracellular space] <-> prostaglandin a1(1-) [cytosol]

1001. Resistance-Nodulation-Cell Division (RND) TCDB:2.A.60.1.2 (r2320)
   bicarbonate [cytosol] + reduced glutathione [cytosol] + prostaglandin a2 [extracellular space] <-> bicarbonate [extracellular space] + reduced glutathione [extracellular space] + prostaglandin a2 [cytosol]
   Genes: 100771580

1002. Resistance-Nodulation-Cell Division (RND) TCDB:2.A.60.1.2 (r2321)
   bicarbonate [cytosol] + reduced glutathione [cytosol] + prostaglandin-b1 [extracellular space] <-> bicarbonate [extracellular space] + reduced glutathione [extracellular space] + prostaglandin-b1 [cytosol]
   Genes: 100771580

1003. Resistance-Nodulation-Cell Division (RND) TCDB:2.A.60.1.2 (r2322)
   bicarbonate [cytosol] + reduced glutathione [cytosol] + prostaglandin-b2 [extracellular space] <-> bicarbonate [extracellular space] + reduced glutathione [extracellular space] + prostaglandin-b2 [cytosol]
   Genes: 100771580

1004. Resistance-Nodulation-Cell Division (RND) TCDB:2.A.60.1.2 (r2323)
   bicarbonate [cytosol] + reduced glutathione [cytosol] + prostaglandin c1(1-) [extracellular space] <-> bicarbonate [extracellular space] + reduced glutathione [extracellular space] + prostaglandin c1(1-) [cytosol]
   Genes: 100771580

1005. Organic anion transporter 5 Utilized transport (r2358)
   prostaglandin c1(1-) [extracellular space] <-> prostaglandin c1(1-) [cytosol]

1006. Resistance-Nodulation-Cell Division (RND) TCDB:2.A.60.1.2 (r2324)
   bicarbonate [cytosol] + reduced glutathione [cytosol] + prostaglandin c2 [extracellular space] <-> bicarbonate [extracellular space] + reduced glutathione [extracellular space] + prostaglandin c2 [cytosol]
   Genes: 100771580

1007. Resistance-Nodulation-Cell Division (RND) TCDB:2.A.60.1.2 (r2325)
   bicarbonate [cytosol] + reduced glutathione [cytosol] + prostaglandin-d1 [extracellular space] <-> bicarbonate [extracellular space] + reduced glutathione [extracellular space] + prostaglandin-d1 [cytosol]
   Genes: 100771580

1008. Organic anion transporter 5 Utilized transport (r2360)
   prostaglandin-d1 [extracellular space] <-> prostaglandin-d1 [cytosol]

1009. Resistance-Nodulation-Cell Division (RND) TCDB:2.A.60.1.2 (r2326)
   bicarbonate [cytosol] + prostaglandin d2 [extracellular space] + reduced glutathione [cytosol] <-> bicarbonate [extracellular space] + prostaglandin d2 [cytosol] + reduced glutathione [extracellular space]
   Genes: 100771580

1010. Resistance-Nodulation-Cell Division (RND) TCDB:2.A.60.1.2 (r2327)
   bicarbonate [cytosol] + reduced glutathione [cytosol] + prostaglandin-d3 [extracellular space] <-> bicarbonate [extracellular space] + reduced glutathione [extracellular space] + prostaglandin-d3 [cytosol]
   Genes: 100771580

1011. Organic anion transporter 5 Utilized transport (r2362)
   prostaglandin-d3 [extracellular space] <-> prostaglandin-d3 [cytosol]

1012. Resistance-Nodulation-Cell Division (RND) TCDB:2.A.60.1.2 (r2329)
   bicarbonate [cytosol] + reduced glutathione [cytosol] + prostaglandin e3 [extracellular space] <-> bicarbonate [extracellular space] + reduced glutathione [extracellular space] + prostaglandin e3 [cytosol]
   Genes: 100771580

1013. Organic anion transporter 5 Utilized transport (r2364)
   prostaglandin e3 [extracellular space] <-> prostaglandin e3 [cytosol]
   Genes: 100758921

1014. Resistance-Nodulation-Cell Division (RND) TCDB:2.A.60.1.2 (r2330)
   bicarbonate [cytosol] + reduced glutathione [cytosol] + prostaglandin-f1alpha [extracellular space] <-> bicarbonate [extracellular space] + reduced glutathione [extracellular space] + prostaglandin-f1alpha [cytosol]
   Genes: 100771580

1015. Organic anion transporter 5 Utilized transport (r2365)
   prostaglandin-f1alpha [extracellular space] <-> prostaglandin-f1alpha [cytosol]

1016. Resistance-Nodulation-Cell Division (RND) TCDB:2.A.60.1.2 (r2331)
   bicarbonate [cytosol] + prostaglandin f2alpha [extracellular space] + reduced glutathione [cytosol] <-> bicarbonate [extracellular space] + prostaglandin f2alpha [cytosol] + reduced glutathione [extracellular space]
   Genes: 100771580

1017. Resistance-Nodulation-Cell Division (RND) TCDB:2.A.60.1.2 (r2332)
   bicarbonate [cytosol] + reduced glutathione [cytosol] + prostaglandin-f2beta [extracellular space] <-> bicarbonate [extracellular space] + reduced glutathione [extracellular space] + prostaglandin-f2beta [cytosol]
   Genes: 100771580

1018. Organic anion transporter 5 Utilized transport (r2366)
   prostaglandin-f2beta [extracellular space] <-> prostaglandin-f2beta [cytosol]

1019. Resistance-Nodulation-Cell Division (RND) TCDB:2.A.60.1.2 (r2333)
   bicarbonate [cytosol] + reduced glutathione [cytosol] + prostaglandin-g2 [extracellular space] <-> bicarbonate [extracellular space] + reduced glutathione [extracellular space] + prostaglandin-g2 [cytosol]
   Genes: 100771580

1020. Organic anion transporter 5 Utilized transport (r2367)
   prostaglandin-g2 [extracellular space] <-> prostaglandin-g2 [cytosol]

1021. bilirubin monoglucuronide transport via bicarbonate countertransport (BILGLCURt)
   bilirubin monoglucuronide [extracellular space] + bicarbonate [cytosol] <-> bilirubin monoglucuronide [cytosol] + bicarbonate [extracellular space]
   Genes: 100774298

1022. ATP-binding Cassette (ABC) TCDB:3.A.1.208.2 (BILGLCURte)
   h2o [cytosol] + atp c10h12n5o13p3 [cytosol] + bilirubin monoglucuronide [cytosol] -> H+ [cytosol] + adp c10h12n5o10p2 [cytosol] + phosphate [cytosol] + bilirubin monoglucuronide [extracellular space]
   Genes: 100689220 or 100689208

1023. Organic anion transporter 5 Utilized transport (r2353)
   bilirubin monoglucuronide [extracellular space] <-> bilirubin monoglucuronide [cytosol]
   Genes: 100758921

1024. bilirubin transport via bicarbonate countertransport (BILIRUBt2)
   bilirubin cytosol [extracellular space] + bicarbonate [cytosol] <-> bilirubin cytosol [cytosol] + bicarbonate [extracellular space]
   Genes: 100774298

1025. Cholic acid 3-sulfate transport via bicarbonate countertransport (CA3St)
   cholic acid 3-sulfate [extracellular space] + bicarbonate [cytosol] <-> cholic acid 3-sulfate [cytosol] + bicarbonate [extracellular space]
   Genes: 100774298

1026. Cholic acid 3-sulfate ABC bile acid transporter (CA3Sabc)
   atp c10h12n5o13p3 [cytosol] + cholic acid 3-sulfate [cytosol] + h2o [cytosol] -> adp c10h12n5o10p2 [cytosol] + cholic acid 3-sulfate [extracellular space] + H+ [cytosol] + phosphate [cytosol]
   Genes: 100767558 or 100766754 or 100689220 or 100761503

1027. cholate transport via bicarbonate countertransport (CHOLATEt)
   cholate c [extracellular space] + bicarbonate [cytosol] <-> cholate c [cytosol] + bicarbonate [extracellular space]
   Genes: 100771487 or 100774298 or 100771780

1028. ABC bile acid transporter (CHOLATEt3)
   atp c10h12n5o13p3 [cytosol] + cholate c [cytosol] + h2o [cytosol] -> adp c10h12n5o10p2 [cytosol] + cholate c [extracellular space] + H+ [cytosol] + phosphate [cytosol]
   Genes: 100767558 or 100762480

1029. cholate transport via sodium cotransport (CHOLATEt2)
   cholate c [extracellular space] + 2 sodium [extracellular space] -> cholate c [cytosol] + 2 sodium [cytosol]
   Genes: 100756998 or 100689396

1030. Coprostanol transport via bicarbonate countertransport (COPROSTt)
   coprostanol [extracellular space] + bicarbonate [cytosol] <-> coprostanol [cytosol] + bicarbonate [extracellular space]
   Genes: 100774298 or (100751085 and 100753765)

1031. Coprostanol ABC bile acid transporter (COPROSTabc)
   atp c10h12n5o13p3 [cytosol] + coprostanol [cytosol] + h2o [cytosol] -> adp c10h12n5o10p2 [cytosol] + coprostanol [extracellular space] + H+ [cytosol] + phosphate [cytosol]
   Genes: 100767558 or 100762480 or 100689220 or 100766754

1032. Coprostanol transport via sodium cotransport (COPROSTt2)
   coprostanol [extracellular space] + 2 sodium [extracellular space] -> coprostanol [cytosol] + 2 sodium [cytosol]
   Genes: 100756998 or 100689396

1033. Deoxycholic acid 3-sulfate transport via bicarbonate countertransport (DCA3St)
   deoxycholic acid 3-sulfate [extracellular space] + bicarbonate [cytosol] <-> deoxycholic acid 3-sulfate [cytosol] + bicarbonate [extracellular space]
   Genes: 100774298

1034. Deoxycholic acid 3-sulfate ABC bile acid transporter (DCA3Sabc)
   atp c10h12n5o13p3 [cytosol] + deoxycholic acid 3-sulfate [cytosol] + h2o [cytosol] -> adp c10h12n5o10p2 [cytosol] + deoxycholic acid 3-sulfate [extracellular space] + H+ [cytosol] + phosphate [cytosol]
   Genes: 100767558 or 100766754 or 100689220 or 100761503

1035. dehydroepiandrosterone sulfate transport via bicarbonate countertransport (DHEASt)
   dehydroepiandrosterone sulfate [extracellular space] + bicarbonate [cytosol] <-> dehydroepiandrosterone sulfate [cytosol] + bicarbonate [extracellular space]
   Genes: 100771487 or 100763633 or 100774298 or 100771780

1036. Dheas Transport by ABCa11 (DHEASABCCte)
   atp c10h12n5o13p3 [cytosol] + dehydroepiandrosterone sulfate [cytosol] + h2o [cytosol] -> adp c10h12n5o10p2 [cytosol] + dehydroepiandrosterone sulfate [extracellular space] + H+ [cytosol] + phosphate [cytosol]

1037. Organic anion transporter 5 Utilized transport (r2343)
   dehydroepiandrosterone sulfate [extracellular space] <-> dehydroepiandrosterone sulfate [cytosol]
   Genes: 100758921

1038. estradiol glucuronide transport via bicarbonate countertransport (ESTRADIOLGLCt)
   17beta-estradiol 3-glucosiduronic acid [extracellular space] + bicarbonate [cytosol] <-> 17beta-estradiol 3-glucosiduronic acid [cytosol] + bicarbonate [extracellular space]
   Genes: 100774298 or 100756146 or 100772065

1039. 17-beta-D-glucuronide transport (ATP-dependent) (ESTRADIOLGLCt2)
   atp c10h12n5o13p3 [cytosol] + 17beta-estradiol 3-glucosiduronic acid [cytosol] + h2o [cytosol] -> adp c10h12n5o10p2 [cytosol] + 17beta-estradiol 3-glucosiduronic acid [extracellular space] + H+ [cytosol] + phosphate [cytosol]
   Genes: 100766754 or 100689208 or 100689220 or 100767558

1040. 17Beta-Estradiol 3-Glucosiduronic Acid Transport by ABCa8 (ESTRAABCtc)
   atp c10h12n5o13p3 [cytosol] + 17beta-estradiol 3-glucosiduronic acid [extracellular space] + h2o [cytosol] -> adp c10h12n5o10p2 [cytosol] + 17beta-estradiol 3-glucosiduronic acid [cytosol] + H+ [cytosol] + phosphate [cytosol]
   Genes: 100773221

1041. estrone 3-sulfate transport via bicarbonate countertransport (ESTRONESt)
   estrone 3-sulfate [extracellular space] + bicarbonate [cytosol] <-> estrone 3-sulfate [cytosol] + bicarbonate [extracellular space]
   Genes: 100771487 or 100774298 or 100771780 or 100759262 or 100763633 or 100772065 or 100760145 or 100756146

1042. Estrone sulfate compound transport (ESTROSABCCte)
   atp c10h12n5o13p3 [cytosol] + estrone 3-sulfate [cytosol] + h2o [cytosol] -> adp c10h12n5o10p2 [cytosol] + estrone 3-sulfate [extracellular space] + H+ [cytosol] + phosphate [cytosol]
   Genes: 100773221

1043. estrone-3-sulfate transport via sodium cotransport (ESTRONESt2)
   estrone 3-sulfate [extracellular space] + 2 sodium [extracellular space] -> estrone 3-sulfate [cytosol] + 2 sodium [cytosol]
   Genes: 100756998

1044. Organic anion transporter 5 Utilized transport (r2342)
   estrone 3-sulfate [extracellular space] <-> estrone 3-sulfate [cytosol]
   Genes: 100758921

1045. Estrone-Sulphate Transport by ABCa8 (ESTRSABCtc)
   atp c10h12n5o13p3 [cytosol] + estrone 3-sulfate [extracellular space] + h2o [cytosol] -> adp c10h12n5o10p2 [cytosol] + estrone 3-sulfate [cytosol] + H+ [cytosol] + phosphate [cytosol]
   Genes: 100773221

1046. Folate Transport by OATP (FOLOATPtc)
   folate [extracellular space] + bicarbonate [cytosol] <-> folate [cytosol] + bicarbonate [extracellular space]
   Genes: 100774298 or 100771780

1047. Folate Transport by Oats (FOLOAT2tc)
   folate [extracellular space] + sulfate [cytosol] <-> folate [cytosol] + sulfate [extracellular space]
   Genes: 100757046 or 100756399 or 100769171

1048. Transport of 5-Hydroxyindoleacetate (5HOXINDOAtr)
   5-hydroxyindoleacetate [extracellular space] + sulfate [cytosol] <-> 5-hydroxyindoleacetate [cytosol] + sulfate [extracellular space]
   Genes: 100754706

1049. Transport of Quinolinic Acid (QULNtr)
   quinolinic acid [extracellular space] + sulfate [cytosol] <-> quinolinic acid [cytosol] + sulfate [extracellular space]
   Genes: 100755815

1050. sulfate transport via bicarbonate countertransport (SO4HCOtex)
   2 bicarbonate [cytosol] + sulfate [extracellular space] -> 2 bicarbonate [extracellular space] + sulfate [cytosol]
   Genes: 100767475 or 100756633 or 100762932 or 100764091 or 100757714 or 103159861 or 100757051 or 100760402

1051. Glycocholic acid 3-sulfate transport via bicarbonate countertransport (GCA3St)
   glycocholic acid 3-sulfate [extracellular space] + bicarbonate [cytosol] <-> glycocholic acid 3-sulfate [cytosol] + bicarbonate [extracellular space]
   Genes: 100774298

1052. Glycocholic acid 3-sulfate ABC bile acid transporter (GCA3Sabc)
   atp c10h12n5o13p3 [cytosol] + glycocholic acid 3-sulfate [cytosol] + h2o [cytosol] -> adp c10h12n5o10p2 [cytosol] + glycocholic acid 3-sulfate [extracellular space] + H+ [cytosol] + phosphate [cytosol]
   Genes: 100767558 or 100766754 or 100689220 or 100761503

1053. Glycochenodeoxycholic acid 3-sulfate via bicarbonate countertransport (GCDCA3St)
   glycochenodeoxycholic acid 3-sulfate [extracellular space] + bicarbonate [cytosol] <-> glycochenodeoxycholic acid 3-sulfate [cytosol] + bicarbonate [extracellular space]
   Genes: 100774298

1054. Glycochenodeoxycholic acid 3-sulfate ABC bile acid transporter (GCDCA3Sabc)
   atp c10h12n5o13p3 [cytosol] + glycochenodeoxycholic acid 3-sulfate [cytosol] + h2o [cytosol] -> adp c10h12n5o10p2 [cytosol] + glycochenodeoxycholic acid 3-sulfate [extracellular space] + H+ [cytosol] + phosphate [cytosol]
   Genes: 100767558 or 100766754 or 100689220 or 100761503

1055. Glycodeoxycholic acid 3-sulfate via bicarbonate countertransport (GDCA3St)
   glycodeoxycholic acid 3-sulfate [extracellular space] + bicarbonate [cytosol] <-> glycodeoxycholic acid 3-sulfate [cytosol] + bicarbonate [extracellular space]
   Genes: 100774298

1056. Glycodeoxycholic acid 3-sulfate ABC bile acid transporter (GDCA3Sabc)
   atp c10h12n5o13p3 [cytosol] + glycodeoxycholic acid 3-sulfate [cytosol] + h2o [cytosol] -> adp c10h12n5o10p2 [cytosol] + glycodeoxycholic acid 3-sulfate [extracellular space] + H+ [cytosol] + phosphate [cytosol]
   Genes: 100767558 or 100766754 or 100689220 or 100761503

1057. Glycoursodeoxycholic acid 3-sulfate via bicarbonate countertransport (GUDCA3St)
   glycoursodeoxycholic acid 3-sulfate [extracellular space] + bicarbonate [cytosol] <-> glycoursodeoxycholic acid 3-sulfate [cytosol] + bicarbonate [extracellular space]
   Genes: 100774298

1058. Glycoursodeoxycholic acid 3-sulfate ABC bile acid transporter (GUDCA3Sabc)
   atp c10h12n5o13p3 [cytosol] + glycoursodeoxycholic acid 3-sulfate [cytosol] + h2o [cytosol] -> adp c10h12n5o10p2 [cytosol] + glycoursodeoxycholic acid 3-sulfate [extracellular space] + H+ [cytosol] + phosphate [cytosol]
   Genes: 100767558 or 100766754 or 100689220 or 100761503

1059. bicarbonate transport (Na/HCO3 2:1 cotransport) (HCO3_2NAt)
   bicarbonate [extracellular space] + 2 sodium [extracellular space] <-> bicarbonate [cytosol] + 2 sodium [cytosol]

1060. Transport by OATP1B Carriers into Extracellular Space (C05769te3)
   coproporphyrin i [extracellular space] + bicarbonate [cytosol] -> coproporphyrin i [cytosol] + bicarbonate [extracellular space]
   Genes: 100774298 or 100774298

1061. Transport by Atb Binding Cassette Transporter ABCc2 into Extracellular Space (C05769te)
   coproporphyrin i [cytosol] + atp c10h12n5o13p3 [cytosol] + h2o [cytosol] -> coproporphyrin i [extracellular space] + adp c10h12n5o10p2 [cytosol] + H+ [cytosol] + phosphate [cytosol]
   Genes: 100689220

1062. bicarbonate transport (Na/HCO3 cotransport) (HCO3_NAt)
   bicarbonate [extracellular space] + sodium [extracellular space] <-> bicarbonate [cytosol] + sodium [cytosol]
   Genes: 100770901 or 100766143

1063. Transport by OATP1B Carriers into Extracellular Space (C05770te4)
   coproporphyrin iii [extracellular space] + bicarbonate [cytosol] -> coproporphyrin iii [cytosol] + bicarbonate [extracellular space]
   Genes: 100774298 or 100774298 or 100763633

1064. Transport by Atb Binding Cassette Transporter ABCc2 into Extracellular Space (C05770te)
   coproporphyrin iii [cytosol] + atp c10h12n5o13p3 [cytosol] + h2o [cytosol] -> coproporphyrin iii [extracellular space] + adp c10h12n5o10p2 [cytosol] + H+ [cytosol] + phosphate [cytosol]
   Genes: 100689220 or 100768549

1065. hyocholic acid transport via bicarbonate countertransport (HYOCHOLt)
   bicarbonate [cytosol] + hyocholic acid; gamma-muricholate [extracellular space] <-> bicarbonate [extracellular space] + hyocholic acid; gamma-muricholate [cytosol]
   Genes: 100774298 or 100751085 or 100753765

1066. Isochenodeoxycholic acid transport via bicarbonate countertransport (ICDCHOLt)
   bicarbonate [cytosol] + isochenodeoxycholic acid; 3beta,7alpha-dihydroxy-5beta-cholanic acid [extracellular space] <-> bicarbonate [extracellular space] + isochenodeoxycholic acid; 3beta,7alpha-dihydroxy-5beta-cholanic acid [cytosol]
   Genes: 100774298 or 100751085 or 100753765

1067. Isocholic acid transport via bicarbonate countertransport (ISOCHOLt)
   bicarbonate [cytosol] + isochenodeoxycholic acid; 3beta,7alpha,12alpha-trihydroxy-5beta-cholanic acid [extracellular space] <-> bicarbonate [extracellular space] + isochenodeoxycholic acid; 3beta,7alpha,12alpha-trihydroxy-5beta-cholanic acid [cytosol]
   Genes: 100774298 or 100751085 or 100753765

1068. Lithocholic acid 3-sulfate transport via bicarbonate countertransport (LCA3St)
   bicarbonate [cytosol] + lithocholic acid 3-sulfate [extracellular space] <-> bicarbonate [extracellular space] + lithocholic acid 3-sulfate [cytosol]
   Genes: 100774298

1069. leukotriene C4 transport via bicarbonate countertransport (LEUKTRC4t)
   bicarbonate [cytosol] + leukotriene c4 er [extracellular space] <-> bicarbonate [extracellular space] + leukotriene c4 er [cytosol]
   Genes: 100774298

1070. prostaglandin transport via bicarbonate countertransport (PROSTGD2t)
   bicarbonate [cytosol] + prostaglandin d2 [extracellular space] <-> bicarbonate [extracellular space] + prostaglandin d2 [cytosol]
   Genes: 100771580

1071. prostaglandin transport via bicarbonate countertransport (PROSTGE1t)
   bicarbonate [cytosol] + prostaglandin e1 [extracellular space] <-> bicarbonate [extracellular space] + prostaglandin e1 [cytosol]
   Genes: 100760145 or 100771580

1072. prostaglandin transport via bicarbonate countertransport (PROSTGE2t)
   bicarbonate [cytosol] + prostaglandin e2 [extracellular space] <-> bicarbonate [extracellular space] + prostaglandin e2 [cytosol]
   Genes: 100771487 or 100771780 or 100774298 or 100756146 or 100763633 or 100760145 or 100771580

1073. Prostaglandin H2 transport (PROSTGH2t)
   bicarbonate [cytosol] + prostaglandin h2 [extracellular space] <-> bicarbonate [extracellular space] + prostaglandin h2 [cytosol]

1074. Prostaglandin I2 transport (PROSTGI2t)
   bicarbonate [cytosol] + prostaglandin i2 [extracellular space] <-> bicarbonate [extracellular space] + prostaglandin i2 [cytosol]

1075. Taurocholic acid 3-sulfate transport via bicarbonate countertransport (TCA3St)
   bicarbonate [cytosol] + taurocholic acid 3-sulfate [extracellular space] <-> bicarbonate [extracellular space] + taurocholic acid 3-sulfate [cytosol]
   Genes: 100774298

1076. Taurochenodeoxycholic acid 3-sulfate transport via bicarbonate countertransport (TCDCA3St)
   bicarbonate [cytosol] + taurochenodeoxycholic acid 3-sulfate [extracellular space] <-> bicarbonate [extracellular space] + taurochenodeoxycholic acid 3-sulfate [cytosol]
   Genes: 100774298

1077. taurocholate transport via bicarbonate countertransport (TCHOLAt)
   bicarbonate [cytosol] + taurocholic acid c26h45no7s [extracellular space] <-> bicarbonate [extracellular space] + taurocholic acid c26h45no7s [cytosol]
   Genes: 100771487 or 100771780 or 100774298 or 100763633 or 100756146

1078. Taurodeoxycholic acid 3-sulfate transport via bicarbonate countertransport (TDCA3St)
   bicarbonate [cytosol] + taurodeoxycholic acid 3-sulfate [extracellular space] <-> bicarbonate [extracellular space] + taurodeoxycholic acid 3-sulfate [cytosol]
   Genes: 100774298

1079. taurohyocholic acid transport via bicarbonate countertransport (THYOCHOLt)
   bicarbonate [cytosol] + taurohyocholic acid; n-(3alpha,6alpha,7alpha-trihydroxy-5beta-cholan-24-oyl)taurine [extracellular space] <-> bicarbonate [extracellular space] + taurohyocholic acid; n-(3alpha,6alpha,7alpha-trihydroxy-5beta-cholan-24-oyl)taurine [cytosol]
   Genes: 100774298 or 100774298 or 100751085 or 100753765

1080. T4 transport via bicarbonate countertransport (THYOXt)
   bicarbonate [cytosol] + l-thyroxine [extracellular space] <-> bicarbonate [extracellular space] + l-thyroxine [cytosol]
   Genes: 100771487 or 100771780 or 100774298 or 100772065 or 100763633 or 100756146

1081. T3 transport via bicarbonate countertransport (TRIODTHYt)
   bicarbonate [cytosol] + triiodothyronine [extracellular space] <-> bicarbonate [extracellular space] + triiodothyronine [cytosol]
   Genes: 100771487 or 100771780 or 100774298 or 100756146 or 100759262 or 100772065

1082. Tauroursodeoxycholic acid 3-sulfate transport via bicarbonate countertransport (TUDCA3St)
   bicarbonate [cytosol] + tauroursodeoxycholic acid 3-sulfate [extracellular space] <-> bicarbonate [extracellular space] + tauroursodeoxycholic acid 3-sulfate [cytosol]
   Genes: 100774298

1083. Ursocholic acid transport via bicarbonate countertransport (UCHOLt)
   bicarbonate [cytosol] + ursocholic acid; 3alpha,7beta,12alpha-trihydroxy-5beta-cholan-24-oic acid; 3alpha,7beta,12alpha-trihydroxy-5beta-cholanic acid; 7beta-hydroxyisocholic acid; 7-epicholic acid [extracellular space] <-> bicarbonate [extracellular space] + ursocholic acid; 3alpha,7beta,12alpha-trihydroxy-5beta-cholan-24-oic acid; 3alpha,7beta,12alpha-trihydroxy-5beta-cholanic acid; 7beta-hydroxyisocholic acid; 7-epicholic acid [cytosol]
   Genes: 100774298 or 100774298 or 100751085 or 100753765

1084. Ursodeoxycholic acid 3-sulfate transport via bicarbonate countertransport (UDCA3St)
   bicarbonate [cytosol] + ursodeoxycholic acid 3-sulfate [extracellular space] <-> bicarbonate [extracellular space] + ursodeoxycholic acid 3-sulfate [cytosol]
   Genes: 100774298

1085. Ursodeoxycholic acid 3-sulfate ABC bile acid transporter (UDCA3Sabc)
   atp c10h12n5o13p3 [cytosol] + h2o [cytosol] + ursodeoxycholic acid 3-sulfate [cytosol] -> adp c10h12n5o10p2 [cytosol] + H+ [cytosol] + phosphate [cytosol] + ursodeoxycholic acid 3-sulfate [extracellular space]
   Genes: 100767558 or 100766754 or 100689220 or 100761503

1086. Ursocholic acid ABC bile acid transporter (UCHOLabc)
   atp c10h12n5o13p3 [cytosol] + h2o [cytosol] + ursocholic acid; 3alpha,7beta,12alpha-trihydroxy-5beta-cholan-24-oic acid; 3alpha,7beta,12alpha-trihydroxy-5beta-cholanic acid; 7beta-hydroxyisocholic acid; 7-epicholic acid [cytosol] -> adp c10h12n5o10p2 [cytosol] + H+ [cytosol] + phosphate [cytosol] + ursocholic acid; 3alpha,7beta,12alpha-trihydroxy-5beta-cholan-24-oic acid; 3alpha,7beta,12alpha-trihydroxy-5beta-cholanic acid; 7beta-hydroxyisocholic acid; 7-epicholic acid [extracellular space]
   Genes: 100767558 or 100762480 or 100689220 or 100766754

1087. Ursocholic acid transport via sodium cotransport (UCHOLt2)
   2 sodium [extracellular space] + ursocholic acid; 3alpha,7beta,12alpha-trihydroxy-5beta-cholan-24-oic acid; 3alpha,7beta,12alpha-trihydroxy-5beta-cholanic acid; 7beta-hydroxyisocholic acid; 7-epicholic acid [extracellular space] -> 2 sodium [cytosol] + ursocholic acid; 3alpha,7beta,12alpha-trihydroxy-5beta-cholan-24-oic acid; 3alpha,7beta,12alpha-trihydroxy-5beta-cholanic acid; 7beta-hydroxyisocholic acid; 7-epicholic acid [cytosol]
   Genes: 100756998 or 100689396

1088. Tauroursodeoxycholic acid 3-sulfate ABC bile acid transporter (TUDCA3Sabc)
   atp c10h12n5o13p3 [cytosol] + h2o [cytosol] + tauroursodeoxycholic acid 3-sulfate [cytosol] -> adp c10h12n5o10p2 [cytosol] + H+ [cytosol] + phosphate [cytosol] + tauroursodeoxycholic acid 3-sulfate [extracellular space]
   Genes: 100767558 or 100766754 or 100689220 or 100761503

1089. Organic anion transporter 5 Utilized transport (TRIODTHYt2)
   triiodothyronine [extracellular space] <-> triiodothyronine [cytosol]
   Genes: 100758921 or 100762444

1090. T4 transport via facilitated diffusion (THYOXt2)
   l-thyroxine [extracellular space] <-> l-thyroxine [cytosol]
   Genes: 100762444

1091. taurohyocholic acid ABC bile acid transporter (THYOCHOLabc)
   atp c10h12n5o13p3 [cytosol] + h2o [cytosol] + taurohyocholic acid; n-(3alpha,6alpha,7alpha-trihydroxy-5beta-cholan-24-oyl)taurine [cytosol] -> adp c10h12n5o10p2 [cytosol] + H+ [cytosol] + phosphate [cytosol] + taurohyocholic acid; n-(3alpha,6alpha,7alpha-trihydroxy-5beta-cholan-24-oyl)taurine [extracellular space]
   Genes: 100767558 or 100762480 or 100767558 or 100767558 or 100689220

1092. taurohyocholic acid transport via sodium cotransport (THYOCHOLt2)
   2 sodium [extracellular space] + taurohyocholic acid; n-(3alpha,6alpha,7alpha-trihydroxy-5beta-cholan-24-oyl)taurine [extracellular space] -> 2 sodium [cytosol] + taurohyocholic acid; n-(3alpha,6alpha,7alpha-trihydroxy-5beta-cholan-24-oyl)taurine [cytosol]
   Genes: 100756998 or 100689396

1093. Taurodeoxycholic acid 3-sulfate ABC bile acid transporter (TDCA3Sabc)
   atp c10h12n5o13p3 [cytosol] + h2o [cytosol] + taurodeoxycholic acid 3-sulfate [cytosol] -> adp c10h12n5o10p2 [cytosol] + H+ [cytosol] + phosphate [cytosol] + taurodeoxycholic acid 3-sulfate [extracellular space]
   Genes: 100767558 or 100766754 or 100689220 or 100761503

1094. ABC bile acid transporter (TCHOLAt3)
   atp c10h12n5o13p3 [cytosol] + h2o [cytosol] + taurocholic acid c26h45no7s [cytosol] -> adp c10h12n5o10p2 [cytosol] + H+ [cytosol] + phosphate [cytosol] + taurocholic acid c26h45no7s [extracellular space]
   Genes: 100762480 or 100767558

1095. Bile Acid Transport by ABCa8 (TCHOLABCtc)
   atp c10h12n5o13p3 [cytosol] + h2o [cytosol] + taurocholic acid c26h45no7s [extracellular space] -> adp c10h12n5o10p2 [cytosol] + H+ [cytosol] + phosphate [cytosol] + taurocholic acid c26h45no7s [cytosol]
   Genes: 100773221

1096. bile acid intracellular transport (TCHOLAte)
   taurocholic acid c26h45no7s [extracellular space] <-> taurocholic acid c26h45no7s [cytosol]
   Genes: 100753765 and 100751085

1097. taurocholate transport via sodium cotransport (TCHOLAt2)
   2 sodium [extracellular space] + taurocholic acid c26h45no7s [extracellular space] -> 2 sodium [cytosol] + taurocholic acid c26h45no7s [cytosol]
   Genes: 100756998 or 100689396

1098. Na (+)Bile Acid Symporter Active Transport (r1015)
   sodium [extracellular space] + taurocholic acid c26h45no7s [extracellular space] -> sodium [cytosol] + taurocholic acid c26h45no7s [cytosol]
   Genes: 100756998

1099. Taurochenodeoxycholic acid 3-sulfate ABC bile acid transporter (TCDCA3Sabc)
   atp c10h12n5o13p3 [cytosol] + h2o [cytosol] + taurochenodeoxycholic acid 3-sulfate [cytosol] -> adp c10h12n5o10p2 [cytosol] + H+ [cytosol] + phosphate [cytosol] + taurochenodeoxycholic acid 3-sulfate [extracellular space]
   Genes: 100767558 or 100766754 or 100689220 or 100761503

1100. Taurocholic acid 3-sulfate ABC bile acid transporter (TCA3Sabc)
   atp c10h12n5o13p3 [cytosol] + h2o [cytosol] + taurocholic acid 3-sulfate [cytosol] -> adp c10h12n5o10p2 [cytosol] + H+ [cytosol] + phosphate [cytosol] + taurocholic acid 3-sulfate [extracellular space]
   Genes: 100767558 or 100766754 or 100689220 or 100761503

1101. Organic anion transporter 5 Utilized transport (r2369)
   prostaglandin i2 [extracellular space] <-> prostaglandin i2 [cytosol]
   Genes: 100758921

1102. Organic anion transporter 5 Utilized transport (r2368)
   prostaglandin h2 [extracellular space] <-> prostaglandin h2 [cytosol]
   Genes: 100758921

1103. prostaglandin uniport (PROSTGE2t2)
   prostaglandin e2 [extracellular space] <-> prostaglandin e2 [cytosol]
   Genes: 100761164 or 100763203

1104. prostaglandine E2 transport (ATP-dependent) (PROSTGE2t3)
   atp c10h12n5o13p3 [cytosol] + h2o [cytosol] + prostaglandin e2 [cytosol] -> adp c10h12n5o10p2 [cytosol] + H+ [cytosol] + phosphate [cytosol] + prostaglandin e2 [extracellular space]
   Genes: 100766754

1105. prostaglandine E1 transport (ATP-dependent) (PROSTGE1t3)
   atp c10h12n5o13p3 [cytosol] + h2o [cytosol] + prostaglandin e1 [cytosol] -> adp c10h12n5o10p2 [cytosol] + H+ [cytosol] + phosphate [cytosol] + prostaglandin e1 [extracellular space]
   Genes: 100766754

1106. Organic anion transporter 5 Utilized transport (r2363)
   prostaglandin e1 [extracellular space] <-> prostaglandin e1 [cytosol]
   Genes: 100758921

1107. Organic anion transporter 5 Utilized transport (r2361)
   prostaglandin d2 [extracellular space] <-> prostaglandin d2 [cytosol]
   Genes: 100758921

1108. Organic anion transporter 5 Utilized transport (r2341)
   leukotriene c4 er [extracellular space] <-> leukotriene c4 er [cytosol]
   Genes: 100758921